Lipopolysaccharide Biosynthesis / Recycling in Klebsiella pneumoniae subsp. pneumoniae MGH 78578
Subsystem of model (mjenior/Klebsiella_2021), a genome-scale metabolic model of Klebsiella pneumoniae subsp. pneumoniae MGH 78578. It holds 14 reactions and 13 genes.
The model file names no subsystems; reactions are grouped by the subsystem or pathway that their identifiers have in BiGG, VMH, KEGG or MetaCyc, so a group may be only a fragment of its pathway.

1. UDP-galacturonate 4-epimerase
   2 H+ + NADH + UDP-D-glucuronate → NAD+ + UDPgalacturonate  (cytosol)
   Genes: uge
   MetaNetX MNXR100147

2. 3-deoxy -D-manno-octulosonic -acid 8-phosphate synthase, EC 2.5.1.55
   D-Arabinose 5-phosphate + H2O + Phosphoenolpyruvate → 3-Deoxy-D-manno-octulosonate 8-phosphate + Phosphate  (cytosol)
   Genes: kdsA
   Rhea 14054, 14053; KEGG R03254; MetaNetX MNXR141202

3. 3-deoxy-manno-octulosonate-8-phosphatase, EC 3.1.3.45
   H2O + 3-Deoxy-D-manno-octulosonate 8-phosphate → 3-Deoxy-D-manno-2-octulosonate + Phosphate  (cytosol)
   Genes: yrbI
   Rhea 11501, 11503; MetaNetX MNXR141191

4. Sedoheptulose 7-phosphate isomerase, EC 5.3.1.28
   Sedoheptulose 7-phosphate → D-Glycero-D-manno-heptose 7-phosphate  (cytosol)
   Genes: lpcA
   KEGG R05645, R09768; MetaNetX MNXR139387

5. D-glycero-D-manno-heptose 7-phosphate kinase
   ATP C10H12N5O13P3 + D-Glycero-D-manno-heptose 7-phosphate → ADP C10H12N5O10P2 + D-Glycero-D-manno-heptose 1,7-bisphosphate + H+  (cytosol)
   Genes: ygiE
   MetaNetX MNXR143147

6. D-glycero-D-manno-heptose 1,7-bisphosphate phosphatase
   D-Glycero-D-manno-heptose 1,7-bisphosphate + H2O → D-Glycero-D-manno-heptose 1-phosphate + Phosphate  (cytosol)
   Genes: gmhB
   MetaNetX MNXR100380

7. D-glycero-D-manno-hepose 1-phosphate adenyltransferase, EC 2.7.7.70
   ATP C10H12N5O13P3 + D-Glycero-D-manno-heptose 1-phosphate + H+ → ADP-D-glycero-D-manno-heptose + Diphosphate  (cytosol)
   Genes: ygiE
   Rhea 27468, 27466; KEGG R05644; MetaNetX MNXR100378

8. ADP-D-glycero-D-manno-heptose epimerase, EC 5.1.3.20
   ADP-D-glycero-D-manno-heptose → ADP-L-glycero-D-manno-heptose  (cytosol)
   Genes: hldD
   Rhea 17579, 17578; KEGG R05176; MetaNetX MNXR95551

9. UDP-N-acetylglucosamine acyltransferase, EC 2.3.1.129
   (R)-3-Hydroxytetradecanoyl-[acyl-carrier protein] + UDP-N-acetyl-D-glucosamine → Acyl carrier protein + UDP-3-O-(3-hydroxytetradecanoyl)-N-acetylglucosamine  (cytosol)
   Genes: lpxA
   KEGG R04567; MetaNetX MNXR105028

10. UDP-3-O-acetylglucosamine deacetylase, EC 3.5.1.108
   H2O + UDP-3-O-(3-hydroxytetradecanoyl)-N-acetylglucosamine → Acetate + UDP-3-O-(3-hydroxytetradecanoyl)-D-glucosamine  (cytosol)
   Genes: lpxC
   Rhea 25212, 25209; KEGG R04587; MetaNetX MNXR105110

11. UDP-3-O-(3-hydroxymyristoyl)glucosamine acyltransferase, EC 2.3.1.191
   (R)-3-Hydroxytetradecanoyl-[acyl-carrier protein] + UDP-3-O-(3-hydroxytetradecanoyl)-D-glucosamine → Acyl carrier protein + H+ + UDP-2,3-bis(3-hydroxytetradecanoyl)glucosamine  (cytosol)
   Genes: lpxD
   KEGG R04550; MetaNetX MNXR105007

12. Lipid A disaccaride synthase, EC 2.4.1.182
   2,3-Bis(3-hydroxytetradecanoyl)-beta-D-glucosaminyl 1-phosphate + UDP-2,3-bis(3-hydroxytetradecanoyl)glucosamine → H+ + Lipid A Disaccharide + UDP C9H11N2O12P2  (cytosol)
   Genes: lpxB
   Rhea 22668, 22669; KEGG R04606; MetaNetX MNXR101119

13. Tetraacyldisaccharide 4'kinase, EC 2.7.1.130
   ATP C10H12N5O13P3 + Lipid A Disaccharide → ADP C10H12N5O10P2 + H+ + 2,3,2'3'-Tetrakis(beta-hydroxymyristoyl)-D-glucosaminyl-1,6-beta-D-glucosamine 1,4'-bisphosphate  (cytosol)
   Genes: lpxK
   Rhea 20702, 20701; KEGG R04657; MetaNetX MNXR104762

14. UDP-sugar hydrolase, EC 3.6.1.54
   H2O + UDP-2,3-bis(3-hydroxytetradecanoyl)glucosamine → 2 H+ + 2,3-Bis(3-hydroxytetradecanoyl)-beta-D-glucosaminyl 1-phosphate + UMP C9H11N2O9P  (cytosol)
   Genes: ybbF
   Rhea 25216, 25215; KEGG R04549; MetaNetX MNXR105170

Genes: hldD, uge, ygiE, gmhB, yrbI, kdsA, lpxB, lpcA, lpxK, lpxC, lpxD, lpxA, ybbF